GCF_051064475.1 (pascalaldo/bigg_models_data): Nucleotides and nucleic acids
Organism: an organism or community that the file does not name
7 reactions and 3 genes.
The model file names no subsystems; reactions are grouped by the subsystem or pathway that their identifiers have in BiGG, VMH, KEGG or MetaCyc, so a group may be only a fragment of its pathway.

1. Deoxycytidine kinase, EC 2.7.1.145, 2.7.1.213, 2.7.1.74
   ATP + Deoxycytidine → ADP + DCMP + H+  (cytosol)
   Genes: CLOINNGCF_051064475_09610
   Rhea 46040, 46041; KEGG R01666; MetaNetX MNXR95433

2. NAD kinase  GTP, EC 2.7.1.23
   GTP + NAD+ → GDP + H+ + NADP+  (cytosol)
   Genes: CLOINNGCF_051064475_07585
   MetaNetX MNXR101883

3. NAD kinase  dATP, EC 2.7.1.23
   DATP + NAD+ → DADP + H+ + NADP+  (cytosol)
   Genes: CLOINNGCF_051064475_07585
   MetaNetX MNXR101884

4. NAD kinase  dGTP, EC 2.7.1.23
   DGTP + NAD+ → DGDP + H+ + NADP+  (cytosol)
   Genes: CLOINNGCF_051064475_07585
   MetaNetX MNXR101885

5. NAD kinase  dCTP, EC 2.7.1.23
   DCTP + NAD+ → DCDP + H+ + NADP+  (cytosol)
   Genes: CLOINNGCF_051064475_07585
   MetaNetX MNXR101886

6. NAD kinase  dTTP, EC 2.7.1.23
   DTTP + NAD+ → DTDP + H+ + NADP+  (cytosol)
   Genes: CLOINNGCF_051064475_07585
   MetaNetX MNXR101887

7. Phosphoribosylaminoimidazole synthetase, EC 6.3.3.1
   ATP + 2-(Formamido)-N1-(5-phospho-D-ribosyl)acetamidine → ADP + 5-amino-1-(5-phospho-D-ribosyl)imidazole + H+ + Phosphate  (cytosol)
   Genes: CLOINNGCF_051064475_17205
   Rhea 23032, 23033; MetaNetX MNXR138720

Genes: CLOINNGCF_051064475_09610, CLOINNGCF_051064475_07585, CLOINNGCF_051064475_17205